One subsystem of AGORA2 Escherichia coli 2866750, a genome-scale metabolic model of Escherichia coli 2866750, version 2.01: 19 reactions and 29 genes.

1. 3, 4-Dihydroxyphenylethyleneglycol:NAD+ Oxidoreductase, EC 1.1.1.1
   3,4-Dihydroxymandelaldehyde + proton + Nicotinamide adenine dinucleotide - reduced ⇌ 3,4-Dihydroxyphenylethyleneglycol + Nicotinamide adenine dinucleotide  (cytosol)
   Genes: EC2866750_RS07610 or EC2866750_RS06615 or WP_000737340.1 or EC2866750_RS01695 or EC2866750_RS20620 or WP_001349988.1 or EC2866750_RS24340
   Rhea 31150; KEGG R04880; MetaNetX MNXR94833

2. 3-Hydroxyphenylacetate,NADH:oxygen oxidoreductase (3-hydroxylating), EC 1.14.13.3
   3-Hydroxyphenylacetate + proton + Nicotinamide adenine dinucleotide - reduced + O2 → (3,4-dihydroxyphenyl)acetate + Water + Nicotinamide adenine dinucleotide  (cytosol)
   Genes: EC2866750_RS24645
   MetaNetX MNXR15304

3. 3,4-dihydroxyphenylacetate 2,3-dioxygenase, EC 1.13.11.15
   (3,4-dihydroxyphenyl)acetate + O2 → 5-Carboxymethyl-2-hydroxymuconate semialdehyde + proton  (cytosol)
   Genes: (EC2866750_RS24675 or WP_000516990.1) or (WP_000516990.1 or EC2866750_RS24675)
   MetaNetX MNXR56777

4. 4 carboxy 2 hydroxymuconate 6 semialdehyde dehydrogenase, EC 1.1.1.312
   5-Carboxymethyl-2-hydroxymuconate semialdehyde + Water + Nicotinamide adenine dinucleotide → 5-Carboxymethyl-2-hydroxymuconate + 2 proton + Nicotinamide adenine dinucleotide - reduced  (cytosol)
   Genes: WP_001388845.1 or EC2866750_RS24680
   MetaNetX MNXR56603

5. 5 carboxymethyl 2 hydroxymuconate delta isomerase, EC 5.3.3.10
   5-Carboxymethyl-2-hydroxymuconate ⇌ 5-Carboxy-2-oxohept-3-enedioate  (cytosol)
   Genes: EC2866750_RS24670
   MetaNetX MNXR81415

6. 5 carboxy 2 oxohept 3 enedioate decarboxylation, EC 4.1.1.68
   5-Carboxy-2-oxohept-3-enedioate + proton → 2-Hydroxyhepta-2-4-dienedioate + Carbon dioxide  (cytosol)
   Genes: EC2866750_RS24685
   MetaNetX MNXR85217

7. 2-hydroxyhepta-2,4-diene-1,7-dioate isomerase, EC 4.1.1.68
   2-Hydroxyhepta-2-4-dienedioate ⇌ 2-Oxohept-3-ene-1,7-dioate  (cytosol)
   Genes: WP_000679092.1 or EC2866750_RS24685
   MetaNetX MNXR85184

8. 2-oxo-hept-3-ene-1,7-dioate hydratase, EC 4.2.1.-
   2-Oxohept-3-ene-1,7-dioate + Water → 2,4-Dihydroxyhept-2-enedioate  (cytosol)
   Genes: WP_000459750.1 or EC2866750_RS24665
   MetaNetX MNXR83522

9. 2,4-dihydroxyhept-2-ene-1,7-dioic acid aldolase, EC 4.1.2.52
   2,4-Dihydroxyhept-2-enedioate → Pyruvate + Succinic semialdehyde  (cytosol)
   Genes: EC2866750_RS24660
   MetaNetX MNXR59271

10. Arogenate dehydrogenase (NAD+), EC 1.3.1.43
   L-Arogenate + Nicotinamide adenine dinucleotide ⇌ Carbon dioxide + Nicotinamide adenine dinucleotide - reduced + L-tyrosine  (cytosol)
   Genes: 1116030.3.2850_10_23.peg
   MetaNetX MNXR7251

11. 2-iminoacetate synthase
   S-Adenosyl-L-methionine + Nicotinamide adenine dinucleotide phosphate - reduced + L-tyrosine ⇌ 5-Deoxyadenosine + proton + Iminoglycine + L-methionine + Nicotinamide adenine dinucleotide phosphate + p-Cresol  (cytosol)
   Genes: 1116030.3.4470.peg

12. Tyrosine Transaminase, EC 2.6.1.1, 2.6.1.5, 2.6.1.57, 2.6.1.9
   2-Oxoglutarate + L-tyrosine ⇌ 3-(4-hydroxyphenyl)pyruvate + L-glutamate  (cytosol)
   Genes: 1116030.3.2123_20.peg or 1116030.3.4541_16.peg or 1116030.3.4837_21.peg or 1116030.3.943_21.peg
   KEGG R00734; MetaNetX MNXR105000

13. 4-Hydroxyphenylpyruvate:Oxygen Oxidoreductase, EC 1.13.11.27
   3-(4-hydroxyphenyl)pyruvate + O2 → Carbon dioxide + homogentisate  (cytosol)
   Genes: EC2866750_RS24045 or EC2866750_RS24045
   Rhea 16192; KEGG R02521; MetaNetX MNXR94843

14. 4-Hydroxyphenylpyruvate:oxygen oxidoreductase (decarboxylating)
   2 3-(4-hydroxyphenyl)pyruvate + O2 → 2 4-hydroxyphenylacetate + 2 Carbon dioxide  (cytosol)
   Genes: WP_001558169.1

15. 4-hydroxyphenylacetate,nadh[c]:oxygen oxidoreductase (3-hydroxylating), EC 1.14.13.3
   4-hydroxyphenylacetate + proton + Nicotinamide adenine dinucleotide - reduced + O2 → (3,4-dihydroxyphenyl)acetate + Water + Nicotinamide adenine dinucleotide  (cytosol)
   Genes: EC2866750_RS24645
   MetaNetX MNXR72011

16. 3-Maleylpyruvate cis-trans-isomerase
   Maleylpyruvate ⇌ 3-Fumarylpyruvate  (cytosol)
   Genes: WP_000861334.1

17. prephenate dehydrogenase, EC 1.3.1.12
   Nicotinamide adenine dinucleotide + Prephenate → 3-(4-hydroxyphenyl)pyruvate + Carbon dioxide + Nicotinamide adenine dinucleotide - reduced  (cytosol)
   Genes: 1116030.3.2850_10_23.peg
   MetaNetX MNXR4402

18. PrephenateNADP+ oxidoreductase(decarboxylating), EC 1.3.1.13
   Nicotinamide adenine dinucleotide phosphate + Prephenate → 3-(4-hydroxyphenyl)pyruvate + Carbon dioxide + Nicotinamide adenine dinucleotide phosphate - reduced  (cytosol)
   Genes: EC2866750_RS14545
   MetaNetX MNXR4403

19. Tyramine:Oxygen Oxidoreductase (Deaminating) (Flavin-Containing) (Cytosol), EC 1.4.3.21, 1.4.3.4, 1.4.9.2, 1.4.99.4
   Water + O2 + Tyramine → (4-hydroxyphenyl)acetaldehyde + Hydrogen peroxide + Ammonium  (cytosol)
   Genes: EC2866750_RS07285
   KEGG R02382; MetaNetX MNXR104996

Genes: 1116030.3.4470.peg, EC2866750_RS07610, EC2866750_RS06615, WP_000737340.1, EC2866750_RS01695, EC2866750_RS20620, WP_001349988.1, EC2866750_RS24340, EC2866750_RS24045, WP_001558169.1, EC2866750_RS24645, WP_001388845.1, EC2866750_RS24680, EC2866750_RS24685, EC2866750_RS24670, EC2866750_RS24660, EC2866750_RS24675, WP_000516990.1, WP_000679092.1, 1116030.3.2850_10_23.peg, WP_000861334.1, WP_000459750.1, EC2866750_RS24665, EC2866750_RS14545, EC2866750_RS07285, 1116030.3.2123_20.peg, 1116030.3.4541_16.peg, 1116030.3.4837_21.peg, 1116030.3.943_21.peg

Subsystem: Tyrosine metabolism